# Nitrogen cycle - Solitalea canadensis
KEGG pathway scn01310
Organism: Solitalea canadensis (Prokaryotes > Bacteria > Bacteroidota > Solitalea)
Derived from the reference map by orthology, which does not show that the pathway is active here.
Class: Pathway map

Denitrification, nitrate => nitrogen (module M00529, partly present)
1) Nitrate => Nitrite. Nitrite + Acceptor + H2O <=> Nitrate + Reduced acceptor (R00798, EC 1.7.99.-). Catalysed by assimilatory nitrate reductase catalytic subunit: Solca_2001.
2) Nitrite => Nitric oxide. Nitric oxide + H2O + Ferricytochrome c <=> Nitrite + Ferrocytochrome c + H+ (R00783, EC 1.7.2.1). Catalysed by nitrite reductase (NO-forming): Solca_2885. Alternatively: Nitric oxide + H2O + Oxidized azurin <=> Nitrite + Reduced azurin + H+ (R00785, EC 1.7.2.1). Catalysed by nitrite reductase (NO-forming): Solca_2885.
3) Nitric oxide => Nitrous oxide. 2 Nitric oxide + 2 Ferrocytochrome c + 2 H+ <=> Nitrous oxide + 2 Ferricytochrome c + H2O (R00294, EC 1.7.2.5). Catalysed by nitric oxide reductase subunit C: Solca_0519; nitric oxide reductase subunit B: Solca_0518, Solca_2916.
4) Nitrous oxide => Nitrogen. Nitrogen + 2 Ferricytochrome c + H2O <=> Nitrous oxide + 2 Ferrocytochrome c + 2 H+ (R02804, EC 1.7.2.4). Catalysed by nitrous-oxide reductase: Solca_1787.

Assimilatory nitrate reduction, nitrate => ammonia (module M00531, partly present)
1) Nitrate => Nitrite. Nitrite + H2O + 2 Oxidized ferredoxin <=> Nitrate + 2 Reduced ferredoxin (R00791, EC 1.7.7.2). Catalysed by ferredoxin-nitrate reductase: Solca_1987. Alternatively: Reaction R00798 (Solca_2001), as in step 1 of module M00529.
2) Nitrite => Ammonia. Ammonia + 3 NAD+ + 2 H2O <=> Nitrite + 3 NADH + 3 H+ (R00787, EC 1.7.1.15). Catalysed by nitrite reductase (NADH) large subunit: Solca_1991; nitrite reductase (NADH) small subunit: Solca_1990.

Further reactions
  Nitrite => Ammonia. Ammonia + 2 H2O + 6 Ferricytochrome c <=> Nitrite + 6 Ferrocytochrome c + 6 H+ (R05712, EC 1.7.2.2). Catalysed by nitrite reductase (cytochrome c-552): Solca_0321; cytochrome c nitrite reductase small subunit: Solca_0320.
